306537.10 (emmamglass/ProbioticsAndWomensHealth): Fructose and mannose metabolism
Organism: Corynebacterium jeikeium K411
6 reactions and 7 genes.
The model file names no subsystems; reactions are grouped by the subsystem or pathway that their identifiers have in BiGG, VMH, KEGG or MetaCyc, so a group may be only a fragment of its pathway.
Gene identifiers with a prefix, such as cjk:jk1641, appear to be sequence matches in KEGG and can belong to other species.

1. D-Mannose 6-phosphate 1,6-phosphomutase (rxn32754_c), EC 5.4.2.8
   D-Mannose1-phosphate ⇌ D-mannose-6-phosphate  (cytosol)
   Genes: cjk:jk1641 or cjk:jk1675

2. D-mannose-6-phosphate aldose-ketose-isomerase (rxn32684_c), EC 5.3.1.8
   D-mannose-6-phosphate ⇌ 6-O-phosphonato-beta-D-fructofuranose  (cytosol)
   Genes: cjk:jk1640

3. Diphosphate:Beta-D-Fructose-6-Phosphate 1-Phosphotransferase (rxn15298_c), EC 2.7.1.90
   6-O-phosphonato-beta-D-fructofuranose + PPi ⇌ 1,6-di-O-phosphonato-beta-D-fructofuranose + Phosphate + H+  (cytosol)
   Genes: cjk:jk1308

4. D-Allose-6-Phosphate Aldose-Ketose-Isomerase (rxn08113_c), EC 5.3.1.-
   D-Allose 6-phosphate ⇌ Allulose 6-phosphate  (cytosol)
   Genes: cjk:jk0541

5. D-Fructose 1-phosphate D-glyceraldehyde-3-phosphate-lyase (rxn38459_c), EC 4.1.2.13
   D-fructose-1-phosphate ⇌ D-Glyceraldehyde + Glycerone-phosphate  (cytosol)
   Genes: cjk:jk0216

6. Mannose-1-Phosphate Guanylyltransferase (rxn33633_c), EC 2.7.7.13
   GTP + D-Mannose1-phosphate → GDP-mannose + PPi  (cytosol)
   Genes: cjk:jk1645

Genes: cjk:jk1641, cjk:jk1675, cjk:jk0541, cjk:jk1308, cjk:jk0216, cjk:jk1645, cjk:jk1640